SRR9205939.asm1 (Gibbons-Lab/2021_microbiome_course_data): Pyruvate metabolism
Organism: an organism or community that the file does not name
16 reactions and 23 genes.
The model file names no subsystems; reactions are grouped by the subsystem or pathway that their identifiers have in BiGG, VMH, KEGG or MetaCyc, so a group may be only a fragment of its pathway.

1. AADb
   Acetate + ATP <-> Acetyl-adenylate + Diphosphate  (cytosol)
   Genes: k141_0_3

2. AADa
   Acetyl-adenylate + CoA <-> Acetyl-CoA + AMP  (cytosol)
   Genes: k141_0_3

3. Acetaldehyde dehydrogenase (acetylating), EC 1.2.1.10
   Acetaldehyde + CoA + NAD+ <-> Acetyl-CoA + H+ + NADH  (cytosol)
   Genes: k141_81_5 or k141_96_86

4. Phosphotransacetylase, EC 2.3.1.8
   Acetyl-CoA + Phosphate <-> Acetyl phosphate + CoA  (cytosol)
   Genes: k141_56_61 or k141_89_145

5. Acetate kinase, EC 2.7.2.1, 2.7.2.15
   Acetate + ATP <-> Acetyl phosphate + ADP  (cytosol)
   Genes: k141_38_113 or k141_56_62

6. Succinyl-CoA:acetate CoA transferase, EC 2.8.3.18
   Acetate + Succinyl-CoA <-> Acetyl-CoA + Succinate  (cytosol)
   Genes: k141_3_54

7. Acetyl-CoA synthetase, EC 6.2.1.1
   Acetate + ATP + CoA -> Acetyl-CoA + AMP + Diphosphate  (cytosol)
   Genes: k141_0_3 or k141_7_1

8. Alcohol dehydrogenase (L-lactaldehyde), EC 1.1.1.21, 1.1.1.6, 1.1.1.78
   L-Lactaldehyde + NAD+ <-> H+ + Methylglyoxal + NADH  (cytosol)
   Genes: k141_37_99 or k141_80_8

9. Alcohol dehydrogenase (ethanol), EC 1.1.1.1, 1.1.1.71
   Ethanol + NAD+ <-> Acetaldehyde + H+ + NADH  (cytosol)
   Genes: k141_80_8 or k141_81_5 or k141_96_86

10. Aldose reductase (acetol)
   Acetol cytosol + H+ + NADPH -> (S)-Propane-1,2-diol + NADP+  (cytosol)
   Genes: k141_37_84 or k141_37_86

11. D-lactate dehydrogenase, EC 1.1.1.28
   D-Lactate + NAD+ <-> H+ + NADH + Pyruvate  (cytosol)
   Genes: k141_81_64 or k141_96_127

12. Pyruvate formate lyase, EC 2.3.1.54
   CoA + Pyruvate -> Acetyl-CoA + Formate  (cytosol)
   Genes: k141_62_27 or (k141_62_26 and k141_62_27)

13. Pyruvate flavodoxin oxidoreductase, EC 1.2.7.-, 1.2.7.1
   CoA + Flavodoxin (oxidized) - obsolete + H+ + Pyruvate -> Acetyl-CoA + CO2 + Flavodoxin (reduced) - obsolete  (cytosol)
   Genes: k141_86_89 or (k141_86_89 and k141_87_127)

14. Sodium transport out via ABC system, EC 3.6.3.15, 3.6.3.7
   ATP [cytosol] + H2O [cytosol] + Sodium [cytosol] -> ADP [cytosol] + H+ [cytosol] + Sodium [extracellular space] + Phosphate [cytosol]
   Genes: k141_37_38 or (k141_5_66 and k141_5_67)

15. Oxaloacetate decarboxylase, EC 1.1.1.38, 1.1.1.40, 4.1.1.3
   H+ + Oxaloacetate -> CO2 + Pyruvate  (cytosol)
   Genes: k141_86_45 or k141_89_145

16. Oxaloacetate decarboxylase sodium pump
   H+ [cytosol] + 2 Sodium [cytosol] + Oxaloacetate [cytosol] -> CO2 [cytosol] + 2 Sodium [periplasm] + Pyruvate [cytosol]
   Genes: k141_86_45